One subsystem of Ponti (uditakankananonononono/mega27-02-virtual-cell), a genome-scale metabolic model of an organism or community that the file does not name: 23 reactions and 3 genes.
The model file names no subsystems; reactions are grouped by the subsystem or pathway that their identifiers have in BiGG, VMH, KEGG or MetaCyc, so a group may be only a fragment of its pathway.

reaction | equation | compartment | EC | gene rule | PMID
L Alaninylhistidine  Ala His  transport via ABC system  periplasm | L alaninylhistidine [periplasm] + ATP [cytosol] + H2O [cytosol] → ADP [cytosol] + L alaninylhistidine [cytosol] + H+ [cytosol] + Phosphate [cytosol] | several | - | - | -
L Alaninylleucine  Ala Leu  transport via ABC system  periplasm | L alaninylleucine [periplasm] + ATP [cytosol] + H2O [cytosol] → ADP [cytosol] + L alaninylleucine [cytosol] + H+ [cytosol] + Phosphate [cytosol] | several | - | - | -
L Alaninylthreonine  Ala thr  transport via ABC system  periplasm | L alaninylthreonine [periplasm] + ATP [cytosol] + H2O [cytosol] → ADP [cytosol] + L alaninylthreonine [cytosol] + H+ [cytosol] + Phosphate [cytosol] | several | - | - | -
L Alaninyltryptophan  Ala Trp  transport via ABC system  periplasm | L alaninyltryptophan [periplasm] + ATP [cytosol] + H2O [cytosol] → ADP [cytosol] + L alaninyltryptophan [cytosol] + H+ [cytosol] + Phosphate [cytosol] | several | - | - | -
Beta alanyl L alanine transport via ABC system  periplasm | ATP [cytosol] + Beta alanylL alanine [periplasm] + H2O [cytosol] → ADP [cytosol] + Beta alanylL alanine [cytosol] + H+ [cytosol] + Phosphate [cytosol] | several | - | - | -
Beta alanyl beta alanine transport via ABC system  periplasm | ATP [cytosol] + Beta alanyl beta alanine [periplasm] + H2O [cytosol] → ADP [cytosol] + Beta alanyl beta alanine [cytosol] + H+ [cytosol] + Phosphate [cytosol] | several | - | - | -
Beta alanyl L glycine transport via ABC system  periplasm | ATP [cytosol] + Beta alanylL glycine [periplasm] + H2O [cytosol] → ADP [cytosol] + Beta alanylL glycine [cytosol] + H+ [cytosol] + Phosphate [cytosol] | several | - | - | -
Beta alanyl L leucine transport via ABC system  periplasm | ATP [cytosol] + Beta alanylL leucine [periplasm] + H2O [cytosol] → ADP [cytosol] + Beta alanylL leucine [cytosol] + H+ [cytosol] + Phosphate [cytosol] | several | - | - | -
Beta alanyl L alanine transport via ABC system  periplasm | ATP [cytosol] + Beta Alaninamide [periplasm] + H2O [cytosol] → ADP [cytosol] + Beta Alaninamide [cytosol] + H+ [cytosol] + Phosphate [cytosol] | several | - | - | -
Carnosine transport via ABC system  periplasm | ATP [cytosol] + L-Carnosine [periplasm] + H2O [cytosol] → ADP [cytosol] + L-Carnosine [cytosol] + H+ [cytosol] + Phosphate [cytosol] | several | - | - | -
D lysine transport via ABC system  periplasm | ATP [cytosol] + H2O [cytosol] + D-Lysine [periplasm] → ADP [cytosol] + H+ [cytosol] + D-Lysine [cytosol] + Phosphate [cytosol] | several | - | CA264_04395 | -
D Ornithine transport via ABC system  periplasm | ATP [cytosol] + H2O [cytosol] + D-Ornithine [periplasm] → ADP [cytosol] + H+ [cytosol] + D-Ornithine [cytosol] + Phosphate [cytosol] | several | - | CA264_04395 | -
L Glycinylglutamine  Gly Gln  transport via ABC system  periplasm | ATP [cytosol] + L glycinylglutamine [periplasm] + H2O [cytosol] → ADP [cytosol] + L glycinylglutamine [cytosol] + H+ [cytosol] + Phosphate [cytosol] | several | - | - | -
L Glycinylglutamate  Gly Glu  transport via ABC system  periplasm | ATP [cytosol] + L glycinylglutamate [periplasm] + H2O [cytosol] → ADP [cytosol] + L glycinylglutamate [cytosol] + H+ [cytosol] + Phosphate [cytosol] | several | - | - | -
L Glycinylmethionine  Gly Met  transport via ABC system  periplasm | ATP [cytosol] + L Glycinylmethionine [periplasm] + H2O [cytosol] → ADP [cytosol] + L Glycinylmethionine [cytosol] + H+ [cytosol] + Phosphate [cytosol] | several | - | - | -
L Glycinilphenylalanin  Gly Phe  transport via ABC system  periplasm | ATP [cytosol] + Glycylphenylalanine [periplasm] + H2O [cytosol] → ADP [cytosol] + Glycylphenylalanine [cytosol] + H+ [cytosol] + Phosphate [cytosol] | several | - | - | -
L Glycinylserine  Gly Ser  transport via ABC system  periplasm | ATP [cytosol] + L glycinylserine [periplasm] + H2O [cytosol] → ADP [cytosol] + L glycinylserine [cytosol] + H+ [cytosol] + Phosphate [cytosol] | several | - | - | -
L Histidinylglycine  His Gly  transport via ABC system  periplasm | ATP [cytosol] + H2O [cytosol] + L histidinylglycine [periplasm] → ADP [cytosol] + H+ [cytosol] + L histidinylglycine [cytosol] + Phosphate [cytosol] | several | - | - | -
L Histidinylhistidine  His His  transport via ABC system  periplasm | ATP [cytosol] + H2O [cytosol] + L histidinylhistidine [periplasm] → ADP [cytosol] + H+ [cytosol] + L histidinylhistidine [cytosol] + Phosphate [cytosol] | several | - | - | -
L leucylleucine  leuleu  transport via ABC system  periplasm | ATP [cytosol] + H2O [cytosol] + Leucylleucine [periplasm] → ADP [cytosol] + H+ [cytosol] + Leucylleucine [cytosol] + Phosphate [cytosol] | several | - | - | -
Phosphate transport via ABC system  uptake  periplasm | ATP [cytosol] + H2O [cytosol] + Diphosphate [periplasm] → ADP [cytosol] + H+ [cytosol] + Phosphate [cytosol] + Diphosphate [cytosol] | several | - | CA264_18730 | -
Siroheme transport via ABC system  periplasm to cytosol | ATP [cytosol] + H2O [cytosol] + Siroheme [periplasm] → ADP [cytosol] + H+ [cytosol] + Phosphate [cytosol] + Siroheme [cytosol] | several | - | CA264_01390 | -
Pentanesulfonate transport via ABC system  periplasm | ATP [cytosol] + H2O [cytosol] + Pentanesulfonate [periplasm] → ADP [cytosol] + H+ [cytosol] + Pentanesulfonate [cytosol] + Phosphate [cytosol] | several | - | - | -

Genes: CA264_04395, CA264_18730, CA264_01390

Subsystem: Transport, ABC system